One subsystem of Path2Models BMID000000141811, a genome-scale metabolic model of Bacillus coagulans 36D1: 10 reactions and 17 genes.
The model assigns no subsystems; reactions are grouped by the KEGG pathway of their KEGG reaction, so a group may be only a fragment of its pathway. Arrows are two-way because the pipeline did not curate directions.

reaction | equation | compartment | EC | gene rule | PMID
(S)-3-Hydroxybutanoyl-CoA hydro-lyase | H2O + crotonoyl-CoA(4-) <-> (S)-3-hydroxybutanoyl-CoA(4-) | intracellular | 4.2.1.-, 4.2.1.116, 4.2.1.17, 4.2.1.55 | Bcoa_2578 or Bcoa_1579 | -
(S)-3-Hydroxybutanoyl-CoA:NAD+ oxidoreductase | H(+) + NADH(2-) + acetoacetyl-CoA(4-) <-> (S)-3-hydroxybutanoyl-CoA(4-) + NAD(+) | intracellular | 1.1.1.157, 1.1.1.211, 1.1.1.35 | Bcoa_2268 or Bcoa_0582 or Bcoa_1578 or Bcoa_2835 | -
2-oxoadipate dehydrogenase complex | CoA + 2-oxoadipate(2-) + NAD(+) <-> NADH(2-) + CO(2) + glutaryl-CoA(5-) | intracellular | 1.2.1.52, 1.2.4.2, 1.8.1.4, 2.3.1.61 | Bcoa_3252 | -
Indole-3-acetaldehyde:NAD+ oxidoreductase | H2O + indole-3-acetaldehyde + NAD(+) <-> 2 H(+) + NADH(2-) + indole-3-acetate | intracellular | 1.2.1.3 | Bcoa_2334 | -
Indole-3-acetamide amidohydrolase | H2O + indole-3-acetamide <-> NH4(+) + indole-3-acetate | intracellular | 3.5.1.4 | Bcoa_0636 or Bcoa_0711 or Bcoa_1717 or Bcoa_1889 | -
5-Hydroxyindoleacetaldehyde:NAD+ oxidoreductase | 2 H(+) + NADH(2-) + (5-hydroxyindol-3-yl)acetate <-> (5-hydroxyindol-3-yl)acetaldehyde + H2O + NAD(+) | intracellular | 1.2.1.3 | Bcoa_2334 | -
5-hydroxyindoleacetaldehyde:oxygen oxidoreductase | H(+) + (5-hydroxyindol-3-yl)acetate + hydrogen peroxide <-> (5-hydroxyindol-3-yl)acetaldehyde + H2O + dioxygen | intracellular | 1.2.3.1 | Bcoa_2334 | -
R02670 | 2 H(+) + 2 hydrogen peroxide + 2 superoxide + Cinnavalininate <-> 2 3-hydroxyanthranilate + 4 dioxygen | intracellular | 1.11.1.21, 1.11.1.6 | Bcoa_1834 or Bcoa_2256 | -
Acetyl-CoA:acetyl-CoA C-acetyltransferase | CoA + acetoacetyl-CoA(4-) <-> 2 acetyl-CoA(4-) | intracellular | 2.3.1.16, 2.3.1.9 | Bcoa_1059 or Bcoa_1420 or Bcoa_1580 | -
R04293 | H2O + quinolinate(2-) <-> cis,cis-2-amino-3-(3-oxoprop-1-enyl)but-2-enedioate | intracellular | - | - | -

Subsystem: Tryptophan metabolism